A KEGG organism pathway
Organism: Macrococcus armenti (Prokaryotes > Bacteria > Bacilli > Macrococcus) (part 3 of 5)
Derived from the reference map by orthology, which does not show that the pathway is active here.

Reaction sequence 36:
1) L-Glutamate <=> L-Glutamyl-tRNA(Glu). tRNA(Glu) + L-Glutamate + ATP <=> L-Glutamyl-tRNA(Glu) + Diphosphate + AMP (R05578, EC 6.1.1.24). Catalysed by nondiscriminating glutamyl-tRNA synthetase: gltX (LAU42_11210).
2) L-Glutamyl-tRNA(Glu) <=> (S)-4-Amino-5-oxopentanoate. Reaction R04109 (hemA), as in step 1 of reaction sequence 10.
3) (S)-4-Amino-5-oxopentanoate <=> 5-Aminolevulinate. Reaction R02272 (hemL, LAU42_09360), as in step 2 of reaction sequence 10.
4) 5-Aminolevulinate <=> Porphobilinogen. Reaction R00036 (hemB), as in step 3 of reaction sequence 10.
5) Porphobilinogen <=> Hydroxymethylbilane. Reaction R00084 (hemC), as in step 4 of reaction sequence 10.
6) Hydroxymethylbilane <=> Uroporphyrinogen III. Reaction R03165 (LAU42_07010), as in step 5 of reaction sequence 10.
7) Uroporphyrinogen III <=> Coproporphyrinogen III. Reaction R03197 (hemE), as in step 6 of reaction sequence 10.
8) Coproporphyrinogen III <=> Protoporphyrinogen IX. Coproporphyrinogen III + 2 S-Adenosyl-L-methionine <=> Protoporphyrinogen IX + 2 CO2 + 2 L-Methionine + 2 5'-Deoxyadenosine (R06895, EC 1.3.98.3). Catalysed by oxygen-independent coproporphyrinogen III oxidase: LAU42_08650.
9) Protoporphyrinogen IX <=> Protoporphyrin. Protoporphyrinogen IX + 3 Oxygen <=> Protoporphyrin + 3 Hydrogen peroxide (R03222, EC 1.3.3.4). Catalysed by protoporphyrinogen/coproporphyrinogen III oxidase: LAU42_08580.
10) Protoporphyrin <=> Heme. Protoporphyrin + Fe2+ <=> Heme + 2 H+ (R00310, EC 4.98.1.1). Catalysed by protoporphyrin/coproporphyrin ferrochelatase: hemH.

Reaction sequence 37 (genes listed for only part of it):
1) D-Glyceraldehyde 3-phosphate + Pyruvate <=> 1-Deoxy-D-xylulose 5-phosphate. Pyruvate + D-Glyceraldehyde 3-phosphate <=> 1-Deoxy-D-xylulose 5-phosphate + CO2 (R05636, EC 2.2.1.7). Catalysed by 1-deoxy-D-xylulose-5-phosphate synthase: dxs (LAU42_06235).
2) 1-Deoxy-D-xylulose 5-phosphate <=> 2-C-Methyl-D-erythritol 4-phosphate. 2-C-Methyl-D-erythritol 4-phosphate + NADP+ <=> 1-Deoxy-D-xylulose 5-phosphate + NADPH + H+ (R05688, EC 1.1.1.267). Catalysed by 1-deoxy-D-xylulose-5-phosphate reductoisomerase: dxr (LAU42_04895).
3) 2-C-Methyl-D-erythritol 4-phosphate <=> 4-(Cytidine 5'-diphospho)-2-C-methyl-D-erythritol. 2-C-Methyl-D-erythritol 4-phosphate + CTP <=> 4-(Cytidine 5'-diphospho)-2-C-methyl-D-erythritol + Diphosphate (R05633, EC 2.7.7.60). Catalysed by 2-C-methyl-D-erythritol 4-phosphate cytidylyltransferase: ispD (LAU42_11220).
4) 4-(Cytidine 5'-diphospho)-2-C-methyl-D-erythritol <=> 2-Phospho-4-(cytidine 5'-diphospho)-2-C-methyl-D-erythritol. 4-(Cytidine 5'-diphospho)-2-C-methyl-D-erythritol + ATP <=> 2-Phospho-4-(cytidine 5'-diphospho)-2-C-methyl-D-erythritol + ADP (R05634, EC 2.7.1.148). Catalysed by 4-diphosphocytidyl-2-C-methyl-D-erythritol kinase: ispE (LAU42_11460).
5) 2-Phospho-4-(cytidine 5'-diphospho)-2-C-methyl-D-erythritol <=> 2-C-Methyl-D-erythritol 2,4-cyclodiphosphate. 2-Phospho-4-(cytidine 5'-diphospho)-2-C-methyl-D-erythritol <=> 2-C-Methyl-D-erythritol 2,4-cyclodiphosphate + CMP (R05637, EC 4.6.1.12). Catalysed by 2-C-methyl-D-erythritol 2,4-cyclodiphosphate synthase: ispF (LAU42_11215).
6) 2-C-Methyl-D-erythritol 2,4-cyclodiphosphate <=> 1-Hydroxy-2-methyl-2-butenyl 4-diphosphate. 2-C-Methyl-D-erythritol 2,4-cyclodiphosphate + 2 Reduced ferredoxin <=> 1-Hydroxy-2-methyl-2-butenyl 4-diphosphate + H2O + 2 Oxidized ferredoxin (R08689, EC 1.17.7.1). Catalysed by (E)-4-hydroxy-3-methylbut-2-enyl-diphosphate synthase: ispG (LAU42_06440). Alternatively: 1-Hydroxy-2-methyl-2-butenyl 4-diphosphate + H2O + Oxidized flavodoxin <=> 2-C-Methyl-D-erythritol 2,4-cyclodiphosphate + Reduced flavodoxin (R10859, EC 1.17.7.3). Catalysed by (E)-4-hydroxy-3-methylbut-2-enyl-diphosphate synthase: ispG.
7) 1-Hydroxy-2-methyl-2-butenyl 4-diphosphate <=> Isopentenyl diphosphate. 1-Hydroxy-2-methyl-2-butenyl 4-diphosphate + 2 Reduced ferredoxin + 2 H+ <=> Isopentenyl diphosphate + 2 Oxidized ferredoxin + H2O (R05884, EC 1.17.7.4). Catalysed by 4-hydroxy-3-methylbut-2-en-1-yl diphosphate reductase: LAU42_06475.
8) Isopentenyl diphosphate <=> Dimethylallyl diphosphate. Reaction R01123. No gene is listed for this step.

Reaction sequence 38 (genes listed for only part of it):
1) Malonyl-[acyl-carrier protein] <=> Malonyl-[acp] methyl ester. Reaction R09543. No gene is listed for this step.
2) Malonyl-[acp] methyl ester <=> 3-Ketoglutaryl-[acp] methyl ester. Malonyl-[acp] methyl ester + Malonyl-[acyl-carrier protein] <=> 3-Ketoglutaryl-[acp] methyl ester + CO2 + Acyl-carrier protein (R10115, EC 2.3.1.179). Catalysed by 3-oxoacyl-[acyl-carrier-protein] synthase II: fabF.
3) 3-Ketoglutaryl-[acp] methyl ester <=> 3-Hydroxyglutaryl-[acp] methyl ester. 3-Ketoglutaryl-[acp] methyl ester + NADPH + H+ <=> 3-Hydroxyglutaryl-[acp] methyl ester + NADP+ (R10116, EC 1.1.1.100). Catalysed by 3-oxoacyl-[acyl-carrier protein] reductase: LAU42_00245, LAU42_02125, fabG, LAU42_05075.
4) 3-Hydroxyglutaryl-[acp] methyl ester <=> Enoylglutaryl-[acp] methyl ester. 3-Hydroxyglutaryl-[acp] methyl ester <=> Enoylglutaryl-[acp] methyl ester + H2O (R10117, EC 4.2.1.59). Catalysed by 3-hydroxyacyl-[acyl-carrier-protein] dehydratase: fabZ.
5) Enoylglutaryl-[acp] methyl ester <=> Glutaryl-[acp] methyl ester. Enoylglutaryl-[acp] methyl ester + NADPH + H+ <=> Glutaryl-[acp] methyl ester + NADP+ (R10118, EC 1.3.1.10). Catalysed by enoyl-[acyl-carrier protein] reductase I: fabI.
6) Glutaryl-[acp] methyl ester <=> 3-Ketopimeloyl-[acp] methyl ester. Glutaryl-[acp] methyl ester + Malonyl-[acyl-carrier protein] <=> 3-Ketopimeloyl-[acp] methyl ester + CO2 + Acyl-carrier protein (R10119, EC 2.3.1.179). Catalysed by 3-oxoacyl-[acyl-carrier-protein] synthase II: fabF.
7) 3-Ketopimeloyl-[acp] methyl ester <=> 3-Hydroxypimeloyl-[acp] methyl ester. 3-Ketopimeloyl-[acp] methyl ester + NADPH + H+ <=> 3-Hydroxypimeloyl-[acp] methyl ester + NADP+ (R10120, EC 1.1.1.100). Catalysed by 3-oxoacyl-[acyl-carrier protein] reductase: LAU42_00245, LAU42_02125, fabG, LAU42_05075.
8) 3-Hydroxypimeloyl-[acp] methyl ester <=> Enoylpimeloyl-[acp] methyl ester. 3-Hydroxypimeloyl-[acp] methyl ester <=> Enoylpimeloyl-[acp] methyl ester + H2O (R10121, EC 4.2.1.59). Catalysed by 3-hydroxyacyl-[acyl-carrier-protein] dehydratase: fabZ.
9) Enoylpimeloyl-[acp] methyl ester <=> Pimeloyl-[acyl-carrier protein] methyl ester. Enoylpimeloyl-[acp] methyl ester + NADPH + H+ <=> Pimeloyl-[acyl-carrier protein] methyl ester + NADP+ (R10122, EC 1.3.1.10). Catalysed by enoyl-[acyl-carrier protein] reductase I: fabI.
10) Pimeloyl-[acyl-carrier protein] methyl ester <=> Pimeloyl-[acyl-carrier protein]. Reaction R09725. No gene is listed for this step.

Reaction sequence 39 (genes listed for only part of it):
1) Sulfur-carrier protein <=> Adenylyl-[sulfur-carrier protein]. Sulfur-carrier protein + ATP <=> Adenylyl-[sulfur-carrier protein] + Diphosphate (R07459, EC 2.7.7.73). Catalysed by sulfur carrier protein ThiS adenylyltransferase: LAU42_00635.
2) Adenylyl-[sulfur-carrier protein] <=> Thiocarboxy-[sulfur-carrier protein]. [Enzyme]-S-sulfanylcysteine + Adenylyl-[sulfur-carrier protein] + Reduced acceptor <=> AMP + Thiocarboxy-[sulfur-carrier protein] + [Enzyme]-cysteine + Acceptor (R07461, EC 2.8.1.4). Catalysed by tRNA uracil 4-sulfurtransferase: thiI (LAU42_07755).
3) New starting compound: Glycine <=> Iminoglycine. Glycine + Oxygen <=> Iminoglycine + Hydrogen peroxide (R07463, EC 1.4.3.19). Catalysed by glycine oxidase: LAU42_00650.
4) 1-Deoxy-D-xylulose 5-phosphate + Iminoglycine + Thiocarboxy-[sulfur-carrier protein] <=> 2-[(2R,5Z)-2-Carboxy-4-methylthiazol-5(2H)-ylidene]ethyl phosphate. 1-Deoxy-D-xylulose 5-phosphate + Iminoglycine + Thiocarboxy-[sulfur-carrier protein] <=> 2-[(2R,5Z)-2-Carboxy-4-methylthiazol-5(2H)-ylidene]ethyl phosphate + Sulfur-carrier protein + 2 H2O (R10247, EC 2.8.1.10). Catalysed by thiazole synthase: LAU42_00640.
5) 2-[(2R,5Z)-2-Carboxy-4-methylthiazol-5(2H)-ylidene]ethyl phosphate <=> 2-(2-Carboxy-4-methylthiazol-5-yl)ethyl phosphate (R09977, EC 5.3.99.10). Catalysed by thiazole tautomerase (transcriptional regulator TenI): LAU42_00655.
6) New starting compound: Aminoimidazole ribotide <=> 4-Amino-2-methyl-5-(phosphooxymethyl)pyrimidine. Aminoimidazole ribotide + S-Adenosyl-L-methionine <=> 4-Amino-2-methyl-5-(phosphooxymethyl)pyrimidine + 5'-Deoxyadenosine + L-Methionine + Formate + CO (R03472, EC 4.1.99.17). Catalysed by phosphomethylpyrimidine synthase: thiC (LAU42_01875).
7) 4-Amino-2-methyl-5-(phosphooxymethyl)pyrimidine <=> 4-Amino-5-hydroxymethyl-2-methylpyrimidine diphosphate. Reaction R04509 (thiD), as in step 3 of reaction sequence 28.
8) 4-Amino-5-hydroxymethyl-2-methylpyrimidine diphosphate + 2-(2-Carboxy-4-methylthiazol-5-yl)ethyl phosphate <=> Thiamin monophosphate. 4-Amino-5-hydroxymethyl-2-methylpyrimidine diphosphate + 2-(2-Carboxy-4-methylthiazol-5-yl)ethyl phosphate <=> Thiamin monophosphate + Diphosphate + CO2 (R10712, EC 2.5.1.3). Catalysed by thiamine-phosphate pyrophosphorylase: thiE.
9) Thiamin monophosphate <=> Thiamin diphosphate. Reaction R00617. No gene is listed for this step.

Reaction sequence 40 (genes listed for only part of it):
1) L-Glutamyl-tRNA(Glu) <=> (S)-4-Amino-5-oxopentanoate. Reaction R04109 (hemA), as in step 1 of reaction sequence 10.
2) (S)-4-Amino-5-oxopentanoate <=> 5-Aminolevulinate. Reaction R02272 (hemL, LAU42_09360), as in step 2 of reaction sequence 10.
3) 5-Aminolevulinate <=> Porphobilinogen. Reaction R00036 (hemB), as in step 3 of reaction sequence 10.
4) Porphobilinogen <=> Hydroxymethylbilane. Reaction R00084 (hemC), as in step 4 of reaction sequence 10.
5) Hydroxymethylbilane <=> Uroporphyrinogen III. Reaction R03165 (LAU42_07010), as in step 5 of reaction sequence 10.
6) Uroporphyrinogen III <=> Precorrin 2. 2 S-Adenosyl-L-methionine + Uroporphyrinogen III <=> 2 S-Adenosyl-L-homocysteine + Precorrin 2 (R03194, EC 2.1.1.107). Catalysed by uroporphyrin-III C-methyltransferase: cobA (LAU42_07515).
7) Precorrin 2 <=> Sirohydrochlorin. Precorrin 2 + NAD+ <=> Sirohydrochlorin + NADH + H+ (R03947, EC 1.3.1.76). Catalysed by precorrin-2 dehydrogenase: LAU42_07530.
8) Sirohydrochlorin <=> Siroheme. Reaction R02864. No gene is listed for this step.

Reaction sequence 41:
1) L-Glutamine <=> Carbamoyl phosphate. 2 ATP + L-Glutamine + HCO3- + H2O <=> 2 ADP + Orthophosphate + L-Glutamate + Carbamoyl phosphate (R00575, EC 6.3.5.5). Catalysed by carbamoyl-phosphate synthase large subunit: carB (LAU42_04485); carbamoyl-phosphate synthase small subunit: LAU42_04480.
2) Carbamoyl phosphate <=> N-Carbamoyl-L-aspartate. Carbamoyl phosphate + L-Aspartate <=> Orthophosphate + N-Carbamoyl-L-aspartate (R01397, EC 2.1.3.2). Catalysed by aspartate carbamoyltransferase catalytic subunit: LAU42_04470.
3) N-Carbamoyl-L-aspartate <=> (S)-Dihydroorotate. (S)-Dihydroorotate + H2O <=> N-Carbamoyl-L-aspartate (R01993, EC 3.5.2.3). Catalysed by dihydroorotase: LAU42_04475.
4) (S)-Dihydroorotate <=> Orotate. (S)-Dihydroorotate + NAD+ <=> Orotate + H+ + NADH (R01869, EC 1.3.1.14). Catalysed by dihydroorotate dehydrogenase electron transfer subunit: LAU42_04490; dihydroorotate dehydrogenase (NAD+) catalytic subunit: LAU42_04495.
5) Orotate + 5-Phospho-alpha-D-ribose 1-diphosphate <=> Orotidine 5'-phosphate. Orotidine 5'-phosphate + Diphosphate <=> Orotate + 5-Phospho-alpha-D-ribose 1-diphosphate (R01870, EC 2.4.2.10). Catalysed by orotate phosphoribosyltransferase: pyrE (LAU42_04505).
6) Orotidine 5'-phosphate <=> UMP. Orotidine 5'-phosphate <=> UMP + CO2 (R00965, EC 4.1.1.23). Catalysed by orotidine-5'-phosphate decarboxylase: pyrF (LAU42_04500).

Reaction sequence 42 (genes listed for only part of it):
1) Oxaloacetate + Propanoyl-CoA <=> 2-Methylcitrate. 2-Methylcitrate + CoA <=> Propanoyl-CoA + Oxaloacetate + H2O (R00931, EC 2.3.3.5). Catalysed by 2-methylcitrate synthase: LAU42_07630.
2) 2-Methylcitrate <=> 2-Methyl-trans-aconitate. Reaction R11263. No gene is listed for this step.
3) 2-Methyl-trans-aconitate <=> (Z)-But-2-ene-1,2,3-tricarboxylate. Reaction R11264. No gene is listed for this step.
4) (Z)-But-2-ene-1,2,3-tricarboxylate <=> (2S,3R)-3-Hydroxybutane-1,2,3-tricarboxylate. (2S,3R)-3-Hydroxybutane-1,2,3-tricarboxylate <=> (Z)-But-2-ene-1,2,3-tricarboxylate + H2O (R04425, EC 4.2.1.99). Catalysed by aconitate hydratase A / 2-methylisocitrate dehydratase: acnA.
5) (2S,3R)-3-Hydroxybutane-1,2,3-tricarboxylate <=> Succinate. Reaction R00409. No gene is listed for this step.
6) Succinate <=> Fumarate. Reaction R02164 (sdhA, sdhB, LAU42_07390), as in step 8 of reaction sequence 2.
7) Fumarate <=> (S)-Malate. Reaction R01082 (fumC), as in step 9 of reaction sequence 2.
8) (S)-Malate <=> Oxaloacetate. Reaction R00342 (mdh), as in step 10 of reaction sequence 2. Alternatively: Reaction R00361 (mqo), as in step 10 of reaction sequence 2.

Reaction sequence 43 (genes listed for only part of it):
1) L-Methionine <=> S-Adenosyl-L-methionine. Orthophosphate + Diphosphate + S-Adenosyl-L-methionine <=> ATP + L-Methionine + H2O (R00177, EC 2.5.1.6). Catalysed by S-adenosylmethionine synthetase: metK (LAU42_08435).
2) S-Adenosyl-L-methionine <=> S-Adenosyl-L-homocysteine. Reaction R10404. No gene is listed for this step.
3) S-Adenosyl-L-homocysteine <=> S-Ribosyl-L-homocysteine. S-Adenosyl-L-homocysteine + H2O <=> S-Ribosyl-L-homocysteine + Adenine (R00194, EC 3.2.2.9). Catalysed by adenosylhomocysteine nucleosidase: LAU42_06710.
4) S-Ribosyl-L-homocysteine <=> L-Homocysteine. S-Ribosyl-L-homocysteine <=> (S)-4,5-Dihydroxypentane-2,3-dione + L-Homocysteine (R01291, EC 4.4.1.21). Catalysed by S-ribosylhomocysteine lyase: LAU42_10675.
5) L-Homocysteine <=> L-Cystathionine. O-Acetyl-L-serine + L-Homocysteine <=> L-Cystathionine + Acetate (R10305, EC 2.5.1.134). Catalysed by cystathionine beta-synthase (O-acetyl-L-serine): LAU42_10665.
6) L-Cystathionine <=> L-Cysteine. L-Cystathionine + H2O <=> L-Cysteine + Ammonia + 2-Oxobutanoate (R01001, EC 4.4.1.1). Catalysed by cystathionine gamma-lyase / homocysteine desulfhydrase: LAU42_10670.

Reaction sequence 44 (genes listed for only part of it):
1) UDP <=> dUDP. Reaction R02018 (nrdE, nrdF), as in step 7 of reaction sequence 11.
2) dUDP <=> dUTP. Reaction R02331 (ndk), as in step 8 of reaction sequence 11.
3) dUTP <=> dUMP. Reaction R02100. No gene is listed for this step.
4) dUMP <=> dTMP. dUMP + 5,10-Methylenetetrahydrofolate <=> Dihydrofolate + dTMP (R02101, EC 2.1.1.45). Catalysed by thymidylate synthase: LAU42_05770.
5) dTMP <=> dTDP. ATP + dTMP <=> ADP + dTDP (R02094, EC 2.7.4.9). Catalysed by dTMP kinase: tmk (LAU42_11530).
6) dTDP <=> dTTP. ATP + dTDP <=> ADP + dTTP (R02093, EC 2.7.4.6). Catalysed by nucleoside-diphosphate kinase: ndk.

Reaction sequence 45 (genes listed for only part of it):
1) L-Aspartate <=> 4-Phospho-L-aspartate. ATP + L-Aspartate <=> ADP + 4-Phospho-L-aspartate (R00480, EC 2.7.2.4). Catalysed by aspartate kinase: LAU42_05255.
2) 4-Phospho-L-aspartate <=> L-Aspartate 4-semialdehyde. L-Aspartate 4-semialdehyde + Orthophosphate + NADP+ <=> 4-Phospho-L-aspartate + NADPH + H+ (R02291, EC 1.2.1.11). Catalysed by aspartate-semialdehyde dehydrogenase: LAU42_05640.
3) L-Aspartate 4-semialdehyde <=> L-Homoserine. Reaction R01773 or R01775. No gene is listed for this step.
4) L-Homoserine <=> O-Phospho-L-homoserine. ATP + L-Homoserine <=> ADP + O-Phospho-L-homoserine (R01771, EC 2.7.1.39). Catalysed by homoserine kinase: thrB (LAU42_05270).
5) O-Phospho-L-homoserine <=> L-Threonine. O-Phospho-L-homoserine + H2O <=> L-Threonine + Orthophosphate (R01466, EC 4.2.3.1). Catalysed by threonine synthase: thrC (LAU42_05265).

Reaction sequence 46 (genes listed for only part of it):
1) Ammonia <=> L-Glutamine. ATP + L-Glutamate + Ammonia <=> ADP + Orthophosphate + L-Glutamine (R00253, EC 6.3.1.2). Catalysed by glutamine synthetase: glnA (LAU42_05240).
2) L-Glutamine <=> Carbamoyl phosphate. Reaction R00575 (carB, LAU42_04480), as in step 1 of reaction sequence 41.
3) Carbamoyl phosphate <=> L-Citrulline. Reaction R01398. No gene is listed for this step.
4) L-Citrulline <=> N-(L-Arginino)succinate. ATP + L-Citrulline + L-Aspartate <=> AMP + Diphosphate + N-(L-Arginino)succinate (R01954, EC 6.3.4.5). Catalysed by argininosuccinate synthase: LAU42_03445.
5) N-(L-Arginino)succinate <=> L-Arginine. N-(L-Arginino)succinate <=> Fumarate + L-Arginine (R01086, EC 4.3.2.1). Catalysed by argininosuccinate lyase: argH (LAU42_03440).
6) L-Arginine <=> CO2 + Ammonia. Reaction R13308. No gene is listed for this step.

Reaction sequence 47:
1) Dimethylallyl diphosphate + Isopentenyl diphosphate <=> Geranyl diphosphate. Dimethylallyl diphosphate + Isopentenyl diphosphate <=> Diphosphate + Geranyl diphosphate (R01658, EC 2.5.1.1). Catalysed by geranylgeranyl diphosphate synthase, type II: LAU42_06240.
2) Geranyl diphosphate + Isopentenyl diphosphate <=> trans,trans-Farnesyl diphosphate. Geranyl diphosphate + Isopentenyl diphosphate <=> Diphosphate + trans,trans-Farnesyl diphosphate (R02003, EC 2.5.1.10). Catalysed by geranylgeranyl diphosphate synthase, type II: LAU42_06240.
3) trans,trans-Farnesyl diphosphate + Isopentenyl diphosphate <=> Geranylgeranyl diphosphate. trans,trans-Farnesyl diphosphate + Isopentenyl diphosphate <=> Diphosphate + Geranylgeranyl diphosphate (R02061, EC 2.5.1.29). Catalysed by geranylgeranyl diphosphate synthase, type II: LAU42_06240.

Reaction sequence 48:
1) Nitrate <=> Nitrite. Nitrite + Acceptor + H2O <=> Nitrate + Reduced acceptor (R00798, EC 1.7.99.-). Catalysed by nitrate reductase / nitrite oxidoreductase, alpha subunit: LAU42_00745; nitrate reductase / nitrite oxidoreductase, beta subunit: narH (LAU42_00750); nitrate reductase gamma subunit: narI (LAU42_00760).
2) Nitrite <=> Ammonia. Ammonia + 3 NAD+ + 2 H2O <=> Nitrite + 3 NADH + 3 H+ (R00787, EC 1.7.1.4). Catalysed by nitrite reductase [NAD(P)H] small subunit: nirD (LAU42_07520); nitrite reductase [NAD(P)H] large subunit: nirB (LAU42_07525). Alternatively: Ammonia + 3 NADP+ + 2 H2O <=> Nitrite + 3 NADPH + 3 H+ (R00789, EC 1.7.1.4). Catalysed by nitrite reductase [NAD(P)H] small subunit: nirD; nitrite reductase [NAD(P)H] large subunit: nirB.

Reaction sequence 49:
1) Starch <=> D-Glucose 1-phosphate. Starch + Orthophosphate <=> Amylose + D-Glucose 1-phosphate (R02111, EC 2.4.1.1). Catalysed by glycogen phosphorylase: LAU42_04545; pullulanase: pulA (LAU42_04520).
2) D-Glucose 1-phosphate <=> D-Glucose 6-phosphate (R08639, EC 5.4.2.2). Catalysed by phosphoglucomutase: LAU42_04515.

Further reactions:
  Catechol <=> 2-Hydroxymuconate semialdehyde. Catechol + Oxygen <=> 2-Hydroxymuconate semialdehyde (R00816, EC 1.13.11.2). Catalysed by catechol 2,3-dioxygenase: LAU42_10220.
  2-Hydroxymuconate <=> gamma-Oxalocrotonate (R03966, EC 5.3.2.6). Catalysed by 4-oxalocrotonate tautomerase: LAU42_05495.
  4-Methylcatechol <=> 2-Hydroxy-5-methyl-cis,cis-muconic semialdehyde. 4-Methylcatechol + Oxygen <=> 2-Hydroxy-5-methyl-cis,cis-muconic semialdehyde (R05295, EC 1.13.11.2). Catalysed by catechol 2,3-dioxygenase: LAU42_10220.
  2-Hydroxy-5-methyl-cis,cis-muconate <=> 2-Oxo-5-methyl-cis-muconate (R05389, EC 5.3.2.6). Catalysed by 4-oxalocrotonate tautomerase: LAU42_05495.
  D-Erythrose 4-phosphate + Glycerone phosphate <=> Sedoheptulose 1,7-bisphosphate. Sedoheptulose 1,7-bisphosphate <=> Glycerone phosphate + D-Erythrose 4-phosphate (R01829, EC 4.1.2.13). Catalysed by fructose-bisphosphate aldolase, class II: LAU42_10610.
  5'-Methylthioadenosine <=> 5-Methylthio-D-ribose. 5'-Methylthioadenosine + H2O <=> Adenine + 5-Methylthio-D-ribose (R01401, EC 3.2.2.9). Catalysed by adenosylhomocysteine nucleosidase: LAU42_06710.
  5'-Methylthioadenosine <=> S-Methyl-5-thio-D-ribose 1-phosphate. 5'-Methylthioadenosine + Orthophosphate <=> Adenine + S-Methyl-5-thio-D-ribose 1-phosphate (R01402, EC 2.4.2.28). Catalysed by purine-nucleoside/S-methyl-5'-thioadenosine phosphorylase / adenosine deaminase: pgeF (LAU42_04415).
  Pyruvate <=> (S)-2-Acetolactate. (S)-2-Acetolactate + CO2 <=> 2 Pyruvate (R00226, EC 2.2.1.6). Catalysed by acetolactate synthase I/II/III large subunit: alsS.
  2-Oxobutanoate <=> (S)-2-Aceto-2-hydroxybutanoate. Pyruvate + 2-Oxobutanoate <=> (S)-2-Aceto-2-hydroxybutanoate + CO2 (R08648, EC 2.2.1.6). Catalysed by acetolactate synthase I/II/III large subunit: alsS.
  (S)-3-Methyl-2-oxopentanoic acid <=> L-Isoleucine. L-Isoleucine + 2-Oxoglutarate <=> (S)-3-Methyl-2-oxopentanoic acid + L-Glutamate (R02199, EC 2.6.1.42). Catalysed by branched-chain amino acid aminotransferase: LAU42_11065.
  5-Oxopentanoate <=> Glutarate. 5-Oxopentanoate + NAD+ + H2O <=> Glutarate + NADH + H+ (R02401, EC 1.2.1.20). Catalysed by succinate-semialdehyde dehydrogenase / glutarate-semialdehyde dehydrogenase: LAU42_00855.
  D-Glycerate <=> 2-Phospho-D-glycerate. D-Glycerate + ATP <=> 2-Phospho-D-glycerate + ADP (R08572, EC 2.7.1.165). Catalysed by glycerate 2-kinase: LAU42_01355, LAU42_02885.
  2-Phosphoglycolate <=> Glycolate. 2-Phosphoglycolate + H2O <=> Glycolate + Orthophosphate (R01334, EC 3.1.3.18). Catalysed by phosphoglycolate phosphatase: LAU42_11060.
  Uridine <=> alpha-D-Ribose 1-phosphate. Uridine + Orthophosphate <=> Uracil + alpha-D-Ribose 1-phosphate (R01876, EC 2.4.2.2). Catalysed by pyrimidine-nucleoside phosphorylase: LAU42_10695.
  Guanosine <=> alpha-D-Ribose 1-phosphate. Guanosine + Orthophosphate <=> Guanine + alpha-D-Ribose 1-phosphate (R02147, EC 2.4.2.1). Catalysed by purine-nucleoside phosphorylase: deoD (LAU42_00715); purine-nucleoside/S-methyl-5'-thioadenosine phosphorylase / adenosine deaminase: pgeF.
  2-Methoxy-6-all-trans-polyprenyl-1,4-benzoquinol <=> 5-Methoxy-2-methyl-3-(all-trans-polyprenyl)benzene-1,4-diol. S-Adenosyl-L-methionine + 2-Methoxy-6-all-trans-polyprenyl-1,4-benzoquinol <=> S-Adenosyl-L-homocysteine + 5-Methoxy-2-methyl-3-(all-trans-polyprenyl)benzene-1,4-diol (R09737, EC 2.1.1.201). Catalysed by demethylmenaquinone methyltransferase / 2-methoxy-6-polyprenyl-1,4-benzoquinol methylase: LAU42_05995.
  N-Succinyl-LL-2,6-diaminoheptanedioate <=> LL-2,6-Diaminoheptanedioate. N-Succinyl-LL-2,6-diaminoheptanedioate + H2O <=> Succinate + LL-2,6-Diaminoheptanedioate (R02734, EC 3.5.1.18). Catalysed by succinyl-diaminopimelate desuccinylase: pepV (LAU42_07955).
  L-Cystathionine <=> L-Homocysteine. L-Cystathionine + H2O <=> L-Homocysteine + Ammonia + Pyruvate (R01286, EC 4.4.1.13). Catalysed by cysteine-S-conjugate beta-lyase: LAU42_07940.
  L-Leucine <=> 4-Methyl-2-oxopentanoate. L-Leucine + 2-Oxoglutarate <=> 4-Methyl-2-oxopentanoate + L-Glutamate (R01090, EC 2.6.1.42). Catalysed by branched-chain amino acid aminotransferase: LAU42_11065.
  D-Fructose 6-phosphate <=> D-Mannose 6-phosphate. D-Mannose 6-phosphate <=> D-Fructose 6-phosphate (R00772, EC 5.3.1.8). Catalysed by mannose-6-phosphate isomerase: manA (LAU42_02165).
  Anthraniloyl-CoA <=> 2-Methylquinolin-4-ol. Anthraniloyl-CoA + 2 Malonyl-CoA <=> 2-Methylquinolin-4-ol + 3 CO2 + 3 CoA (R12049, EC 2.3.1.-). Catalysed by acyl carrier protein: LAU42_04735.
  Acetate <=> Acetyl-CoA. ATP + Acetate + CoA <=> AMP + Diphosphate + Acetyl-CoA (R00235, EC 6.2.1.1). Catalysed by acetyl-CoA synthetase: acsA (LAU42_07845).
  Adenosine <=> Inosine. Adenosine + H2O <=> Inosine + Ammonia (R01560, EC 3.5.4.4). Catalysed by purine-nucleoside/S-methyl-5'-thioadenosine phosphorylase / adenosine deaminase: pgeF.
  Inosine <=> Hypoxanthine. Inosine + Orthophosphate <=> Hypoxanthine + alpha-D-Ribose 1-phosphate (R01863, EC 2.4.2.1). Catalysed by purine-nucleoside phosphorylase: deoD; purine-nucleoside/S-methyl-5'-thioadenosine phosphorylase / adenosine deaminase: pgeF.
  Thiamin monophosphate <=> Thiamine. Thiamin monophosphate + H2O <=> Thiamine + Orthophosphate (R02135, EC 3.1.3.1, 3.1.3.100). Catalysed by alkaline phosphatase: LAU42_03035; ribosome biogenesis GTPase / thiamine phosphate phosphatase: rsgA (LAU42_04660).
  Thiamine <=> Thiamin diphosphate. ATP + Thiamine <=> AMP + Thiamin diphosphate (R00619, EC 2.7.6.2). Catalysed by thiamine pyrophosphokinase: LAU42_04670.
  UDP-N-acetyl-alpha-D-glucosamine <=> UDP-2-acetamido-4-dehydro-2,6-dideoxyglucose. UDP-N-acetyl-alpha-D-glucosamine <=> UDP-2-acetamido-4-dehydro-2,6-dideoxyglucose + H2O (R10266, EC 4.2.1.135). Catalysed by UDP-N-acetylglucosamine 4,6-dehydratase: LAU42_03905.
  2-trans,6-trans-Farnesal <=> Farnesoic acid. 2-trans,6-trans-Farnesal + NAD+ + H2O <=> Farnesoic acid + NADH + H+ (R08146, EC 1.2.1.3). Catalysed by aldehyde dehydrogenase (NAD+): LAU42_02400.
  Dethiobiotin <=> Biotin. Dethiobiotin + Sulfur donor + 2 S-Adenosyl-L-methionine + 2 e- + 2 H+ <=> Biotin + 2 L-Methionine + 2 5'-Deoxyadenosine (R01078, EC 2.8.1.6). Catalysed by biotin synthase: bioB (LAU42_02295).
  7,8-Dihydroneopterin 3'-triphosphate <=> 6-Pyruvoyltetrahydropterin. 7,8-Dihydroneopterin 3'-triphosphate <=> 6-Pyruvoyltetrahydropterin + Triphosphate (R04286, EC 4.2.3.12). Catalysed by 6-pyruvoyltetrahydropterin/6-carboxytetrahydropterin synthase: LAU42_02375, queD.
  (2R)-3-Sulfolactate <=> 3-Sulfopyruvate. (2R)-3-Sulfolactate + NAD+ <=> 3-Sulfopyruvate + NADH + H+ (R07136, EC 1.1.1.37). Catalysed by malate dehydrogenase: mdh.
  L-Arginine <=> L-Ornithine + Urea. L-Arginine + H2O <=> L-Ornithine + Urea (R00551, EC 3.5.3.1). Catalysed by arginase: rocF (LAU42_02050).
  L-Serine <=> Pyruvate. L-Serine <=> Pyruvate + Ammonia (R00220, EC 4.3.1.17). Catalysed by L-serine dehydratase: sdaAB (LAU42_04690), sdaAA (LAU42_04695).
  3-Aminopropanal <=> beta-Alanine. 3-Aminopropanal + NAD+ + H2O <=> beta-Alanine + NADH + H+ (R00904, EC 1.2.1.3). Catalysed by aldehyde dehydrogenase (NAD+): LAU42_02400.
  UDP-N-acetyl-alpha-D-glucosamine <=> UDP-N-acetyl-2-amino-2-deoxy-D-glucuronate. UDP-N-acetyl-alpha-D-glucosamine + 2 NAD+ + H2O <=> UDP-N-acetyl-2-amino-2-deoxy-D-glucuronate + 2 NADH + 2 H+ (R00421, EC 1.1.1.136). Catalysed by UDP-N-acetyl-D-glucosamine dehydrogenase: LAU42_03915.
  UDP-2,3-diacetamido-2,3-dideoxy-alpha-D-glucuronate <=> UDP-2,3-diacetamido-2,3-dideoxy-alpha-D-mannuronate (R09600, EC 5.1.3.23). Catalysed by UDP-GlcNAc3NAcA epimerase: wecB (LAU42_03945).
  Decaprenol phosphate + UDP-N-acetyl-D-glucosamine <=> GlcNAc-pyrophosphoryldecaprenol. UDP-N-acetyl-D-glucosamine + Decaprenol phosphate <=> UMP + GlcNAc-pyrophosphoryldecaprenol (R12075, EC 2.7.8.35). Catalysed by UDP-GlcNAc:undecaprenyl-phosphate/decaprenyl-phosphate GlcNAc-1-phosphate transferase: LAU42_02915.
  S-Adenosyl-L-methionine <=> S-Adenosyl-L-homocysteine. S-Adenosyl-L-methionine + DNA cytosine <=> S-Adenosyl-L-homocysteine + 5-Methylcytosine in DNA (R04858, EC 2.1.1.37). Catalysed by DNA (cytosine-5)-methyltransferase 1: LAU42_08315, dcm (LAU42_08950).
  1D-myo-Inositol 3-phosphate <=> myo-Inositol. 1D-myo-Inositol 3-phosphate + H2O <=> myo-Inositol + Orthophosphate (R01187, EC 3.1.3.25). Catalysed by myo-inositol-1(or 4)-monophosphatase: LAU42_04210.
  N4-Acetylaminobutanal <=> 4-Acetamidobutanoate. N4-Acetylaminobutanal + NAD+ + H2O <=> 4-Acetamidobutanoate + NADH + H+ (R05050, EC 1.2.1.3). Catalysed by aldehyde dehydrogenase (NAD+): LAU42_02400.
  1-Acyl-sn-glycerol 3-phosphate <=> Phosphatidate. Phosphatidate + CoA <=> 1-Acyl-sn-glycerol 3-phosphate + Acyl-CoA (R02241, EC 2.3.1.51). Catalysed by 1-acyl-sn-glycerol-3-phosphate acyltransferase: LAU42_05760, LAU42_07810.
  [Lipoyl-carrier protein E2]-N6-octanoyl-L-lysine <=> Enzyme N6-(dihydrolipoyl)lysine. [Lipoyl-carrier protein E2]-N6-octanoyl-L-lysine + [Fe-S] cluster scaffold protein carrying a [4Fe-4S]2+ cluster + 2 S-Adenosyl-L-methionine + 2 Reduced [2Fe-2S] ferredoxin + 8 H+ <=> Enzyme N6-(dihydrolipoyl)lysine + [Fe-S] cluster scaffold protein + 2 Hydrogen sulfide + 4 Fe2+ + 2 L-Methionine + 2 5'-Deoxyadenosine + 2 Oxidized [2Fe-2S] ferredoxin (R12423, EC 2.8.1.8). Catalysed by lipoyl synthase: lipA.
  2,5-Dioxopentanoate <=> 2-Oxoglutarate. 2,5-Dioxopentanoate + NADP+ + H2O <=> 2-Oxoglutarate + NADPH + H+ (R00264, EC 1.2.1.3). Catalysed by aldehyde dehydrogenase (NAD+): LAU42_02400.
  L-Ornithine <=> L-Glutamate 5-semialdehyde. L-Ornithine + 2-Oxoglutarate <=> L-Glutamate 5-semialdehyde + L-Glutamate (R00667, EC 2.6.1.13). Catalysed by ornithine--oxo-acid transaminase: LAU42_03410.
  Chorismate <=> Prephenate (R01715, EC 5.4.99.5). Catalysed by chorismate mutase: LAU42_06895; 3-deoxy-7-phosphoheptulonate synthase / chorismate mutase: LAU42_07870.
  Succinate semialdehyde <=> Succinate. Succinate semialdehyde + NAD+ + H2O <=> Succinate + NADH + H+ (R00713, EC 1.2.1.16). Catalysed by succinate-semialdehyde dehydrogenase / glutarate-semialdehyde dehydrogenase: LAU42_00855.
  Succinate semialdehyde <=> Succinate. Succinate semialdehyde + NADP+ + H2O <=> Succinate + NADPH + H+ (R00714, EC 1.2.1.16, 1.2.1.79). Catalysed by succinate-semialdehyde dehydrogenase / glutarate-semialdehyde dehydrogenase: LAU42_00855.
  alpha-D-Glucose 6-phosphate <=> D-Glucose 1-phosphate. D-Glucose 1-phosphate <=> alpha-D-Glucose 6-phosphate (R00959, EC 5.4.2.2). Catalysed by phosphoglucomutase: LAU42_04515.
  Phosphatidate <=> CDP-diacylglycerol. CTP + Phosphatidate <=> Diphosphate + CDP-diacylglycerol (R01799, EC 2.7.7.41). Catalysed by phosphatidate cytidylyltransferase: LAU42_01390, LAU42_04890.
  Fe-coproporphyrin III <=> Heme. Fe-coproporphyrin III + 2 S-Adenosyl-L-methionine <=> Heme + 2 CO2 + 2 5'-Deoxyadenosine + 2 L-Methionine (R12002, EC 1.3.98.6). Catalysed by AdoMet-dependent heme synthase: LAU42_00285.
  Kanosamine 6-phosphate <=> Kanosamine. Kanosamine 6-phosphate + H2O <=> Kanosamine + Orthophosphate (R10547, EC 3.1.3.92). Catalysed by kanosamine-6-phosphate phosphatase: LAU42_01025.

Name of this pathway: Metabolic pathways - Macrococcus armenti
KEGG pathway mary01100
